Biosynthesis of secondary metabolites - Mycoplasmopsis phocirhinis
KEGG pathway mphi01110
Organism: Mycoplasmopsis phocirhinis (Prokaryotes > Bacteria > Mycoplasmatota > Mycoplasmopsis)
Derived from the reference map by orthology, which does not show that the pathway is active here.
Only part of this genome's gene assignments is listed here.
Class: Pathway map

Reactions
Glycine <=> Ammonia. Glycine + Tetrahydrofolate + NAD+ <=> 5,10-Methylenetetrahydrofolate + Ammonia + CO2 + NADH + H+ (R01221, EC 1.4.1.27). Catalysed by dihydrolipoyl dehydrogenase: lpdA (EG856_00390).
Riboflavin <=> FMN. ATP + Riboflavin <=> ADP + FMN (R00549, EC 2.7.1.26). Catalysed by riboflavin kinase / FMN adenylyltransferase: EG856_03190.
FMN <=> FAD. ATP + FMN <=> Diphosphate + FAD (R00161, EC 2.7.7.2). Catalysed by riboflavin kinase / FMN adenylyltransferase: EG856_03190.
Anthraniloyl-CoA <=> 2-Methylquinolin-4-ol. Anthraniloyl-CoA + 2 Malonyl-CoA <=> 2-Methylquinolin-4-ol + 3 CO2 + 3 CoA (R12049, EC 2.3.1.-). Catalysed by acyl carrier protein: EG856_00265.
Pyruvate <=> Phosphoenolpyruvate. ATP + Pyruvate <=> ADP + Phosphoenolpyruvate (R00200, EC 2.7.1.40). Catalysed by pyruvate kinase: pyk (EG856_01300).
Pyruvate <=> Acetyl-CoA. Pyruvate + CoA + NAD+ <=> Acetyl-CoA + CO2 + NADH + H+ (R00209, EC 1.2.1.104). Catalysed by dihydrolipoyl dehydrogenase: lpdA.
2-Oxoglutarate <=> Succinyl-CoA. 2-Oxoglutarate + CoA + NAD+ <=> Succinyl-CoA + CO2 + NADH + H+ (R08549, EC 1.2.1.105). Catalysed by dihydrolipoyl dehydrogenase: lpdA.
sn-Glycerol 3-phosphate <=> 1-Acyl-sn-glycerol 3-phosphate. Acyl phosphate + sn-Glycerol 3-phosphate <=> 1-Acyl-sn-glycerol 3-phosphate + Orthophosphate (R12241, EC 2.3.1.275). Catalysed by acyl phosphate:glycerol-3-phosphate acyltransferase: EG856_02435.
D-Fructose 1,6-bisphosphate <=> Glycerone phosphate + D-Glyceraldehyde 3-phosphate (R01068, EC 4.1.2.13). Catalysed by fructose-bisphosphate aldolase, class II: fba (EG856_02570).
D-Glyceraldehyde 3-phosphate <=> Glycerone phosphate (R01015, EC 5.3.1.1). Catalysed by triosephosphate isomerase (TIM): EG856_01185.
D-Glyceraldehyde 3-phosphate <=> 3-Phospho-D-glyceroyl phosphate. D-Glyceraldehyde 3-phosphate + Orthophosphate + NAD+ <=> 3-Phospho-D-glyceroyl phosphate + NADH + H+ (R01061, EC 1.2.1.12). Catalysed by glyceraldehyde 3-phosphate dehydrogenase (phosphorylating): gap (EG856_02110).
2-Oxoadipate <=> Glutaryl-CoA. 2-Oxoadipate + CoA + NAD+ <=> Glutaryl-CoA + CO2 + NADH + H+ (R01933, EC 1.2.1.-). Catalysed by dihydrolipoyl dehydrogenase: lpdA.
alpha-D-Glucose 6-phosphate <=> beta-D-Glucose 6-phosphate (R02739, EC 5.3.1.9). Catalysed by glucose-6-phosphate isomerase: EG856_03545.
alpha-D-Glucose 6-phosphate <=> beta-D-Fructose 6-phosphate (R02740, EC 5.3.1.9). Catalysed by glucose-6-phosphate isomerase: EG856_03545.
alpha-D-Glucose 6-phosphate <=> D-Fructose 6-phosphate (R13199, EC 5.3.1.9). Catalysed by glucose-6-phosphate isomerase: EG856_03545.
D-Glucose 6-phosphate <=> D-Fructose 6-phosphate (R00771, EC 5.3.1.9). Catalysed by glucose-6-phosphate isomerase: EG856_03545.
Xanthosine 5'-phosphate <=> Xanthine. Xanthosine 5'-phosphate + Diphosphate <=> Xanthine + 5-Phospho-alpha-D-ribose 1-diphosphate (R02142, EC 2.4.2.8). Catalysed by hypoxanthine phosphoribosyltransferase: hpt (EG856_02385).
Xanthosine <=> Xanthine. Xanthosine + Orthophosphate <=> Xanthine + alpha-D-Ribose 1-phosphate (R02297, EC 2.4.2.1). Catalysed by purine-nucleoside phosphorylase: deoD (EG856_01600).
L-Asparagine <=> L-Aspartate. ATP + L-Aspartate + Ammonia <=> AMP + Diphosphate + L-Asparagine (R00483, EC 6.3.1.1). Catalysed by aspartate--ammonia ligase: EG856_00280.
Apo-[acyl-carrier protein] <=> Acyl-carrier protein. CoA + Apo-[acyl-carrier protein] <=> Adenosine 3',5'-bisphosphate + Acyl-carrier protein (R01625, EC 2.7.8.7). Catalysed by holo-[acyl-carrier protein] synthase: EG856_00345.
Enzyme N6-(dihydrolipoyl)lysine + NAD+ <=> Enzyme N6-(lipoyl)lysine + NADH + H+ (R07618, EC 1.8.1.4). Catalysed by dihydrolipoyl dehydrogenase: lpdA.

Other genes on the map
plsX (EG856_03350): phosphate acyltransferase [K03621; EC 2.3.1.274]
